adipate biosynthesis in an organism or community that the file does not name
Subsystem of ecoli (jotech/gapseq), a genome-scale metabolic model of an organism or community that the file does not name. It holds 44 reactions and 12 genes.

1. Succinate:CoA ligase (ADP-forming) (rxn00285_c0), EC 6.2.1.5
   ATP + CoA + Succinate <-> Phosphate + ADP + Succinyl-CoA  (cytosol)
   Genes: NP_415256.1 and NP_415257.1

2. Succinyl-CoA:acetyl-CoA C-acyltransferase (rxn00598_c0), EC 2.3.1.16, 2.3.1.9
   CoA + 3-Oxoadipyl-CoA -> Acetyl-CoA + Succinyl-CoA  (cytosol)
   Genes: NP_415915.1 or NP_416728.1 or NP_416844.1 or NP_417321.2 or YP_026272.1

3. (S)-3-Hydroxybutanoyl-CoA:NAD+ oxidoreductase (rxn01451_c0), EC 1.1.1.35
   NAD + (S)-3-Hydroxybutyryl-CoA <-> H+ + NADH + Acetoacetyl-CoA  (cytosol)
   Genes: NP_415913.1 or NP_416843.1 or NP_418288.1

4. Itaconate:CoA ligase (ADP-forming) (rxn01731_c0), EC 6.2.1.5
   H+ + ATP + CoA + Itaconate <-> Phosphate + ADP + Itaconyl-CoA  (cytosol)
   Genes: NP_415256.1 and NP_415257.1

5. 3-Hydroxypropionyl-CoA hydro-lyase (rxn02181_c0), EC 4.2.1.17
   3-Hydroxypropanoyl-CoA <-> H2O + Acrylyl-CoA  (cytosol)
   Genes: NP_415911.1 or NP_415912.1 or NP_416843.1 or NP_418288.1

6. 3-Hydroxyisopentyl-CoA hydro-lyase (rxn02888_c0), EC 4.2.1.17
   3-Hydroxyisovaleryl-CoA <-> H2O + H+ + Dimethylacryloyl-CoA  (cytosol)
   Genes: NP_415911.1 or NP_415912.1 or NP_416843.1 or NP_418288.1

7. (S)-3-Hydroxydodecanoyl-CoA hydro-lyase (rxn02911_c0), EC 4.2.1.17
   (S)-3-Hydroxydodecanoyl-CoA <-> H2O + (2E)-Dodecenoyl-CoA  (cytosol)
   Genes: NP_415911.1 or NP_415912.1 or NP_416843.1 or NP_418288.1

8. (2S,3S)-3-Hydroxy-2-methylbutanoyl-CoA hydro-liase (rxn02934_c0), EC 4.2.1.17
   2-methyl-3-hydroxy-butyryl-CoA <-> H2O + Tiglyl-CoA  (cytosol)
   Genes: NP_415911.1 or NP_415912.1 or NP_416843.1 or NP_418288.1

9. Enoyl-CoA-hydratase-1 (rxn13450_c0), EC 4.2.1.17
   H2O + H+ + Tiglyl-CoA <-> 3-Hydroxy-2-methyl-butyryl-CoA  (cytosol)
   Genes: NP_415911.1 or NP_415912.1 or NP_416843.1 or NP_418288.1

10. (S)-3-Hydroxyisobutyryl-CoA hydro-lyase (rxn02949_c0), EC 4.2.1.17
   H2O + Methacrylyl-CoA <-> (S)-3-Hydroxyisobutyryl-CoA  (cytosol)
   Genes: NP_415911.1 or NP_415912.1 or NP_416843.1 or NP_418288.1

11. (S)-3-Hydroxyhexadecanoyl-CoA:NAD+ oxidoreductase (rxn03239_c0), EC 1.1.1.35
   NAD + (S)-3-Hydroxyhexadecanoyl-CoA <-> H+ + NADH + 3-Oxopalmitoyl-CoA  (cytosol)
   Genes: NP_415913.1 or NP_416843.1 or NP_418288.1

12. (S)-3-Hydroxyhexadecanoyl-CoA hydro-lyase (rxn03240_c0), EC 4.2.1.17
   (S)-3-Hydroxyhexadecanoyl-CoA <-> H2O + (2E)-Hexadecenoyl-CoA  (cytosol)
   Genes: NP_415911.1 or NP_415912.1 or NP_416843.1 or NP_418288.1

13. (S)-3-Hydroxydodecanoyl-CoA:NAD+ oxidoreductase (rxn03242_c0), EC 1.1.1.35
   NAD + (S)-3-Hydroxydodecanoyl-CoA <-> H+ + NADH + 3-Oxododecanoyl-CoA  (cytosol)
   Genes: NP_415913.1 or NP_416843.1 or NP_418288.1

14. (S)-Hydroxydecanoyl-CoA:NAD+ oxidoreductase (rxn03244_c0), EC 1.1.1.35
   NAD + (S)-Hydroxydecanoyl-CoA <-> H+ + NADH + 3-Oxodecanoyl-CoA  (cytosol)
   Genes: NP_415913.1 or NP_416843.1 or NP_418288.1

15. (S)-Hydroxydecanoyl-CoA hydro-lyase (rxn03245_c0), EC 4.2.1.17
   (S)-Hydroxydecanoyl-CoA <-> H2O + (2E)-Decenoyl-CoA  (cytosol)
   Genes: NP_415911.1 or NP_415912.1 or NP_416843.1 or NP_418288.1

16. (S)-Hydroxyoctanoyl-CoA:NAD+ oxidoreductase (rxn03246_c0), EC 1.1.1.35
   NAD + (S)-Hydroxyoctanoyl-CoA <-> H+ + NADH + 3-Oxooctanoyl-CoA  (cytosol)
   Genes: NP_415913.1 or NP_416843.1 or NP_418288.1

17. (S)-Hydroxyoctanoyl-CoA hydro-lyase (rxn03247_c0), EC 4.2.1.17
   (S)-Hydroxyoctanoyl-CoA <-> H2O + (2E)-Octenoyl-CoA  (cytosol)
   Genes: NP_415911.1 or NP_415912.1 or NP_416843.1 or NP_418288.1

18. (S)-Hydroxyhexanoyl-CoA:NAD+ oxidoreductase (rxn03249_c0), EC 1.1.1.35
   NAD + (S)-Hydroxyhexanoyl-CoA <-> H+ + NADH + 3-Oxohexanoyl-CoA  (cytosol)
   Genes: NP_415913.1 or NP_416843.1 or NP_418288.1

19. (S)-Hydroxyhexanoyl-CoA hydro-lyase (rxn03250_c0), EC 4.2.1.17
   (S)-Hydroxyhexanoyl-CoA <-> H2O + (2E)-Hexenoyl-CoA  (cytosol)
   Genes: NP_415911.1 or NP_415912.1 or NP_416843.1 or NP_418288.1

20. 3alpha,7alpha,24-trihydroxy-5beta-cholestanoyl-CoA:NAD+ oxidoreductase (rxn03287_c0), EC 1.1.1.35
   NAD + 3alpha,7alpha,24-Trihydroxy-5beta-cholestanoyl-CoA <-> H+ + NADH + 3alpha,7alpha-Dihydroxy-5beta-24-oxocholestanoyl-CoA  (cytosol)
   Genes: NP_415913.1 or NP_416843.1 or NP_418288.1

21. 3alpha,7alpha,12alpha,24-tetrahydroxy-5beta-cholestanoyl-CoA:NAD+ oxidoreductase (rxn03289_c0), EC 1.1.1.35
   NAD + 3alpha,7alpha,12alpha,24-Tetrahydroxy-5beta-cholestanoyl-CoA <-> H+ + NADH + 3alpha,7alpha,12alpha-Trihydroxy-5beta-24-oxocholestanoyl-CoA  (cytosol)
   Genes: NP_415913.1 or NP_416843.1 or NP_418288.1

22. 3alpha,7alpha,12alpha,24-tetrahydroxy-5beta-cholestanoyl-CoA:NAD+ oxidoreductase (rxn15495_c0), EC 1.1.1.35
   NAD + (24R,25R)-3alpha,7alpha,12alpha,24-Tetrahydroxy-5beta-cholestan-26- oyl-CoA <-> H+ + NADH + 3alpha,7alpha,12alpha-Trihydroxy-5beta-24-oxocholestanoyl-CoA  (cytosol)
   Genes: NP_415913.1 or NP_416843.1 or NP_418288.1

23. (3S)-3-Hydroxyacyl-CoA:NAD+ oxidoreductase (rxn03860_c0), EC 1.1.1.35
   NAD + (Hydroxymethylphenyl)succinyl-CoA <-> H+ + NADH + Benzoylsuccinyl-CoA  (cytosol)
   Genes: NP_415913.1 or NP_416843.1 or NP_418288.1

24. cis-2-Methyl-5-isopropylhexa-2,5-dienoyl-CoA hydro-lyase (rxn04274_c0), EC 4.2.1.17
   H2O + cis-2-Methyl-5-isopropylhexa-2,5-dienoyl-CoA <-> 3-Hydroxy-2,6-dimethyl-5-methylene-heptanoyl-CoA  (cytosol)
   Genes: NP_415911.1 or NP_415912.1 or NP_416843.1 or NP_418288.1

25. trans-2-Methyl-5-isopropylhexa-2,5-dienoyl-CoA hydro-lyase (rxn04275_c0), EC 4.2.1.17
   H2O + trans-2-Methyl-5-isopropylhexa-2,5-dienoyl-CoA <-> 3-Hydroxy-2,6-dimethyl-5-methylene-heptanoyl-CoA  (cytosol)
   Genes: NP_415911.1 or NP_415912.1 or NP_416843.1 or NP_418288.1

26. (S)-3-hydroxyacyl-CoA:NAD+ oxidoreductase (rxn04750_c0), EC 1.1.1.35
   H+ + NADH + 3-Oxoadipyl-CoA -> NAD + (3S)-3-Hydroxyadipyl-CoA  (cytosol)
   Genes: NP_415913.1 or NP_416843.1 or NP_418288.1

27. (3S)-3-hydroxyacyl-CoA hydro-lyase (rxn04751_c0), EC 4.2.1.17
   H2O + 5-Carboxy-2-pentenoyl-CoA <-> H+ + (3S)-3-Hydroxyadipyl-CoA  (cytosol)
   Genes: NP_415911.1 or NP_415912.1 or NP_416843.1 or NP_418288.1

28. (3S)-3-Hydroxyacyl-CoA:NAD+ oxidoreductase (rxn06037_c0), EC 1.1.1.35
   NAD + (S)-3-Hydroxyacyl-CoA <-> H+ + NADH + 3-Oxoacyl-CoA  (cytosol)
   Genes: NP_415913.1 or NP_416843.1 or NP_418288.1

29. (3S)-3-Hydroxyacyl-CoA hydro-lyase (rxn06216_c0), EC 4.2.1.17
   (S)-3-Hydroxyacyl-CoA <-> H2O + trans-2-Enoyl-CoA  (cytosol)
   Genes: NP_415911.1 or NP_415912.1 or NP_416843.1 or NP_418288.1

30. (3R)-3-Hydroxyacyl-CoA hydro-lyase (rxn06347_c0), EC 4.2.1.17
   (R)-3-Hydroxyacyl-CoA <-> H2O + cis-2,3-Dehydroacyl-CoA  (cytosol)
   Genes: NP_415911.1 or NP_415912.1 or NP_416843.1 or NP_418288.1

31. (S)-3-Hydroxytetradecanoyl-CoA:NAD+ oxidoreductase (rxn06777_c0), EC 1.1.1.35
   H+ + NADH + 3-Oxotetradecanoyl-CoA -> NAD + (S)-3-Hydroxytetradecanoyl-CoA  (cytosol)
   Genes: NP_415913.1 or NP_416843.1 or NP_418288.1

32. (S)-3-Hydroxytetradecanoyl-CoA hydro-lyase (rxn03241_c0), EC 4.2.1.17
   (S)-3-Hydroxytetradecanoyl-CoA <-> H2O + (2E)-Tetradecenoyl-CoA  (cytosol)
   Genes: NP_415911.1 or NP_415912.1 or NP_416843.1 or NP_418288.1

33. rxn07679 (rxn07679_c0), EC 4.2.1.17
   3-Hydroxy-OPC8-CoA <-> H2O + trans-2-Enoyl-OPC8-CoA  (cytosol)
   Genes: NP_415911.1 or NP_415912.1 or NP_416843.1 or NP_418288.1

34. rxn07680 (rxn07680_c0), EC 1.1.1.35
   NAD + 3-Hydroxy-OPC8-CoA <-> H+ + NADH + 3-Oxo-OPC8-CoA  (cytosol)
   Genes: NP_415913.1 or NP_416843.1 or NP_418288.1

35. rxn07683 (rxn07683_c0), EC 4.2.1.17
   3-Hydroxy-OPC6-CoA <-> H2O + trans-2-Enoyl-OPC6-CoA  (cytosol)
   Genes: NP_415911.1 or NP_415912.1 or NP_416843.1 or NP_418288.1

36. rxn07684 (rxn07684_c0), EC 1.1.1.35
   NAD + 3-Hydroxy-OPC6-CoA <-> H+ + NADH + 3-Oxo-OPC6-CoA  (cytosol)
   Genes: NP_415913.1 or NP_416843.1 or NP_418288.1

37. rxn07687 (rxn07687_c0), EC 4.2.1.17
   3-Hydroxy-OPC4-CoA <-> H2O + trans-2-Enoyl-OPC4-CoA  (cytosol)
   Genes: NP_415911.1 or NP_415912.1 or NP_416843.1 or NP_418288.1

38. rxn07688 (rxn07688_c0), EC 1.1.1.35
   NAD + 3-Hydroxy-OPC4-CoA <-> H+ + NADH + 3-Oxo-OPC4-CoA  (cytosol)
   Genes: NP_415913.1 or NP_416843.1 or NP_418288.1

39. 3-hydroxy-5-methylhex-4-enoyl-CoA hydro-lyase (rxn07882_c0), EC 4.2.1.17
   H2O + (2E)-5-Methylhexa-2,4-dienoyl-CoA <-> 3-Hydroxy-5-methylhex-4-enoyl-CoA  (cytosol)
   Genes: NP_415911.1 or NP_415912.1 or NP_416843.1 or NP_418288.1

40. 3-hydroxy-5-methylhex-4-enoyl-CoA:NAD+ oxidoreductase (rxn07883_c0), EC 1.1.1.35
   NAD + 3-Hydroxy-5-methylhex-4-enoyl-CoA <-> H+ + NADH + 5-Methyl-3-oxo-4-hexenoyl-CoA  (cytosol)
   Genes: NP_415913.1 or NP_416843.1 or NP_418288.1

41. 3-hydroxyacyl-CoA dehydratase (3-hydroxyoctadecanoyl-CoA) (rxn08413_c0), EC 4.2.1.17
   (S)-3-Hydroxyoctadecanoyl-CoA <-> H2O + (2E)-Octadecenoyl-CoA  (cytosol)
   Genes: NP_415911.1 or NP_415912.1 or NP_416843.1 or NP_418288.1

42. 3-hydroxyacyl-CoA dehydrogenase (3-oxooctadecanoyl-CoA) (rxn08700_c0), EC 1.1.1.35
   NAD + (S)-3-Hydroxyoctadecanoyl-CoA -> H+ + NADH + 3-Oxostearoyl-CoA  (cytosol)
   Genes: NP_415913.1 or NP_416843.1 or NP_418288.1

43. Enoyl-CoA hydratase (rxn11152_c0), EC 4.2.1.17
   H2O + H+ + Methacrylyl-CoA <-> 3-Hydroxyisobutyryl-CoA  (cytosol)
   Genes: NP_415911.1 or NP_415912.1 or NP_416843.1 or NP_418288.1

44. 3-Hydroxy-2-methylpropanoate:NAD+ oxidoreductase (rxn15510_c0), EC 1.1.1.35
   NAD + (2R)-3-hydroxy-2-methylpropanoate <-> H+ + NADH + (2S)-2-methyl-3-oxopropanoate  (cytosol)
   Genes: NP_415913.1 or NP_416843.1 or NP_418288.1